bin26_SPAdes_re-assembly_contigs.fa_assembly.RAST.mdl (vicru93/Community-scale-metabolic-modelling-in-AD): Transport, Inner Membrane
Organism: an organism or community that the file does not name
13 reactions and 18 genes.
The model file names no subsystems; reactions are grouped by the subsystem or pathway that their identifiers have in BiGG, VMH, KEGG or MetaCyc, so a group may be only a fragment of its pathway.

1. ADNt2r (rxn05318_c0)
   H+ [extracellular space] + Adenosine [extracellular space] ⇌ H+ [cytosol] + Adenosine [cytosol]
   Genes: bin26_SPAdes_re-assembly_contigs.fa_assembly.RAST.CDS.1758 and bin26_SPAdes_re-assembly_contigs.fa_assembly.RAST.CDS.2171 and bin26_SPAdes_re-assembly_contigs.fa_assembly.RAST.CDS.2171_mRNA and bin26_SPAdes_re-assembly_contigs.fa_assembly.RAST.CDS.1758_mRNA
   MetaNetX MNXR95461

2. INSt2r (rxn05316_c0)
   H+ [extracellular space] + Inosine [extracellular space] ⇌ H+ [cytosol] + Inosine [cytosol]
   Genes: bin26_SPAdes_re-assembly_contigs.fa_assembly.RAST.CDS.1758 and bin26_SPAdes_re-assembly_contigs.fa_assembly.RAST.CDS.2171 and bin26_SPAdes_re-assembly_contigs.fa_assembly.RAST.CDS.2171_mRNA and bin26_SPAdes_re-assembly_contigs.fa_assembly.RAST.CDS.1758_mRNA
   MetaNetX MNXR100850

3. Transport of cytidine, extracellular (rxn05198_c0)
   H+ [extracellular space] + Cytidine [extracellular space] ⇌ H+ [cytosol] + Cytidine [cytosol]
   Genes: bin26_SPAdes_re-assembly_contigs.fa_assembly.RAST.CDS.1758 and bin26_SPAdes_re-assembly_contigs.fa_assembly.RAST.CDS.2171 and bin26_SPAdes_re-assembly_contigs.fa_assembly.RAST.CDS.2171_mRNA and bin26_SPAdes_re-assembly_contigs.fa_assembly.RAST.CDS.1758_mRNA
   MetaNetX MNXR97044

4. oligopeptide-transporting ATPase (rxn05539_c0), EC 3.6.3.23
   H2O [cytosol] + ATP [cytosol] + Cys-Gly [extracellular space] → ADP [cytosol] + Phosphate [cytosol] + H+ [cytosol] + Cys-Gly [cytosol]
   Genes: bin26_SPAdes_re-assembly_contigs.fa_assembly.RAST.CDS.1810 and bin26_SPAdes_re-assembly_contigs.fa_assembly.RAST.CDS.1810_mRNA
   MetaNetX MNXR96656

5. Transport of deoxyadenosine, extracellular (rxn05317_c0)
   H+ [extracellular space] + Deoxyadenosine [extracellular space] ⇌ H+ [cytosol] + Deoxyadenosine [cytosol]
   Genes: bin26_SPAdes_re-assembly_contigs.fa_assembly.RAST.CDS.1758 and bin26_SPAdes_re-assembly_contigs.fa_assembly.RAST.CDS.2171 and bin26_SPAdes_re-assembly_contigs.fa_assembly.RAST.CDS.2171_mRNA and bin26_SPAdes_re-assembly_contigs.fa_assembly.RAST.CDS.1758_mRNA
   MetaNetX MNXR97080

6. Transport of deoxycytidine, extracellular (rxn05205_c0)
   H+ [extracellular space] + Deoxycytidine [extracellular space] ⇌ H+ [cytosol] + Deoxycytidine [cytosol]
   Genes: bin26_SPAdes_re-assembly_contigs.fa_assembly.RAST.CDS.1758 and bin26_SPAdes_re-assembly_contigs.fa_assembly.RAST.CDS.2171 and bin26_SPAdes_re-assembly_contigs.fa_assembly.RAST.CDS.2171_mRNA and bin26_SPAdes_re-assembly_contigs.fa_assembly.RAST.CDS.1758_mRNA
   MetaNetX MNXR97209

7. D-glucuronate transport via proton symport, reversible (rxn05574_c0), EC 2.A.1.14.-
   H+ [extracellular space] + Glucuronate [extracellular space] ⇌ H+ [cytosol] + Glucuronate [cytosol]
   Genes: bin26_SPAdes_re-assembly_contigs.fa_assembly.RAST.CDS.2256 and bin26_SPAdes_re-assembly_contigs.fa_assembly.RAST.CDS.2256_mRNA and bin26_SPAdes_re-assembly_contigs.fa_assembly.RAST.CDS.1209_mRNA and bin26_SPAdes_re-assembly_contigs.fa_assembly.RAST.CDS.1209
   MetaNetX MNXR123990

8. formate transport in via proton symport (rxn05559_c0)
   Formate [extracellular space] + H+ [extracellular space] ⇌ Formate [cytosol] + H+ [cytosol]
   Genes: bin26_SPAdes_re-assembly_contigs.fa_assembly.RAST.CDS.1586 and bin26_SPAdes_re-assembly_contigs.fa_assembly.RAST.CDS.1586_mRNA
   MetaNetX MNXR99621

9. Adenosylcobalamin transport via ABC system (periplasm) (rxn08070_c0), EC 3.6.3.33
   H2O [cytosol] + ATP [cytosol] + Calomide [extracellular space] → ADP [cytosol] + Phosphate [cytosol] + H+ [cytosol] + Calomide [cytosol]
   Genes: bin26_SPAdes_re-assembly_contigs.fa_assembly.RAST.CDS.730 and bin26_SPAdes_re-assembly_contigs.fa_assembly.RAST.CDS.730_mRNA and bin26_SPAdes_re-assembly_contigs.fa_assembly.RAST.CDS.2225_mRNA and bin26_SPAdes_re-assembly_contigs.fa_assembly.RAST.CDS.731 and bin26_SPAdes_re-assembly_contigs.fa_assembly.RAST.CDS.2225 and bin26_SPAdes_re-assembly_contigs.fa_assembly.RAST.CDS.731_mRNA
   MetaNetX MNXR138018

10. deoxyuridine transport in via proton symport (periplasm) (rxn08376_c0)
   H+ [extracellular space] + Deoxyuridine [extracellular space] ⇌ H+ [cytosol] + Deoxyuridine [cytosol]
   Genes: bin26_SPAdes_re-assembly_contigs.fa_assembly.RAST.CDS.1758 and bin26_SPAdes_re-assembly_contigs.fa_assembly.RAST.CDS.2171 and bin26_SPAdes_re-assembly_contigs.fa_assembly.RAST.CDS.2171_mRNA and bin26_SPAdes_re-assembly_contigs.fa_assembly.RAST.CDS.1758_mRNA
   MetaNetX MNXR97820

11. deoxyguanosine transport in via proton symport (periplasm) (rxn08323_c0)
   H+ [extracellular space] + Deoxyguanosine [extracellular space] ⇌ H+ [cytosol] + Deoxyguanosine [cytosol]
   Genes: bin26_SPAdes_re-assembly_contigs.fa_assembly.RAST.CDS.1758 and bin26_SPAdes_re-assembly_contigs.fa_assembly.RAST.CDS.2171 and bin26_SPAdes_re-assembly_contigs.fa_assembly.RAST.CDS.2171_mRNA and bin26_SPAdes_re-assembly_contigs.fa_assembly.RAST.CDS.1758_mRNA
   MetaNetX MNXR97325

12. D-glucose transport via PEP:Pyr PTS (rxn05226_c0)
   D-Glucose [extracellular space] + Phosphoenolpyruvate [cytosol] → Pyruvate [cytosol] + D-glucose-6-phosphate [cytosol]
   MetaNetX MNXR100237

13. thiamine transport via ABC system (rxn05177_c0), EC 7.6.2.p
   H2O [cytosol] + ATP [cytosol] + Thiamin [extracellular space] → ADP [cytosol] + Phosphate [cytosol] + H+ [cytosol] + Thiamin [cytosol]
   MetaNetX MNXR104827, MNXR138862

Genes: bin26_SPAdes_re-assembly_contigs.fa_assembly.RAST.CDS.1758, bin26_SPAdes_re-assembly_contigs.fa_assembly.RAST.CDS.2171, bin26_SPAdes_re-assembly_contigs.fa_assembly.RAST.CDS.2171_mRNA, bin26_SPAdes_re-assembly_contigs.fa_assembly.RAST.CDS.1758_mRNA, bin26_SPAdes_re-assembly_contigs.fa_assembly.RAST.CDS.1810, bin26_SPAdes_re-assembly_contigs.fa_assembly.RAST.CDS.1810_mRNA, bin26_SPAdes_re-assembly_contigs.fa_assembly.RAST.CDS.2256, bin26_SPAdes_re-assembly_contigs.fa_assembly.RAST.CDS.2256_mRNA, bin26_SPAdes_re-assembly_contigs.fa_assembly.RAST.CDS.1209_mRNA, bin26_SPAdes_re-assembly_contigs.fa_assembly.RAST.CDS.1209, bin26_SPAdes_re-assembly_contigs.fa_assembly.RAST.CDS.1586, bin26_SPAdes_re-assembly_contigs.fa_assembly.RAST.CDS.1586_mRNA, bin26_SPAdes_re-assembly_contigs.fa_assembly.RAST.CDS.730, bin26_SPAdes_re-assembly_contigs.fa_assembly.RAST.CDS.730_mRNA, bin26_SPAdes_re-assembly_contigs.fa_assembly.RAST.CDS.2225_mRNA, bin26_SPAdes_re-assembly_contigs.fa_assembly.RAST.CDS.731, bin26_SPAdes_re-assembly_contigs.fa_assembly.RAST.CDS.2225, bin26_SPAdes_re-assembly_contigs.fa_assembly.RAST.CDS.731_mRNA